# Biosynthesis of various plant secondary metabolites - Paenibacillus sp. 32O-W
KEGG pathway pow00999
Organism: Paenibacillus sp. 32O-W (Prokaryotes > Bacteria > Bacilli > Paenibacillus)
Genes are placed on KEGG's reference pathway by orthology. The organism may not use every step.
Class: Metabolism > Biosynthesis of other secondary metabolites

Reactions:
  L-Methionine => S-Adenosyl-L-methionine. Orthophosphate + Diphosphate + S-Adenosyl-L-methionine <=> ATP + L-Methionine + H2O (R00177, EC 2.5.1.6). Catalysed by S-adenosylmethionine synthetase: IJ21_06410.
  cis-beta-D-Glucosyl-2-hydroxycinnamate => cis-2-Hydroxycinnamate. cis-beta-D-Glucosyl-2-hydroxycinnamate + H2O <=> cis-2-Hydroxycinnamate + D-Glucose (R04998, EC 3.2.1.21). Catalysed by beta-glucosidase: IJ21_31880, IJ21_33090.
  3-Dehydroshikimate => 3,5-Dehydroshikimate. 3-Dehydroshikimate + NADP+ <=> 3,5-Dehydroshikimate + NADPH + H+ (R12885, EC 1.1.1.25). Catalysed by shikimate dehydrogenase: IJ21_18390.
